Pathway: 2-Oxocarboxylic acid metabolism - Prevotella nigrescens
KEGG pathway pni01210
Organism: Prevotella nigrescens (Prokaryotes > Bacteria > Bacteroidota > Prevotella)
Derived from the reference map by orthology, which does not show that the pathway is active here.
Only part of this genome's gene assignments is listed here.
Class: Pathway map

2-Oxocarboxylic acids, also called 2-oxo acids and alpha-keto acids, are the most elementary set of metabolites that includes pyruvate (2-oxopropanoate), 2-oxobutanoate, oxaloacetate (2-oxosuccinate) and 2-oxoglutarate. This diagram illustrates the architecture of chain extension and modification reaction modules for 2-oxocarboxylic acids. The chain extension module RM001 is a tricarboxylic pathway where acetyl-CoA derived carbon is used to extend the chain length by one. The chain modification modules RM002 (including RM032) and RM033, together with a reductive amination step (RC00006 or RC00036), generate basic and branched-chain amino acids, respectively. The modification module RM030 is used in the biosynthesis of glucosinolates, a class of plant secondary metabolites, for conversion to oxime followed by addition of thio-glucose moiety. Furthermore, the chain extension from 2-oxoadipate to 2-oxosuberate is followed by coenzyme B biosynthesis in methonogenic archaea.

## Pyruvate oxidation, pyruvate => acetyl-CoA (module M00307, complete in this genome)
1. Pyruvate + Thiamin diphosphate => 2-(alpha-Hydroxyethyl)thiamine diphosphate. Reaction R00014.
2. 2-(alpha-Hydroxyethyl)thiamine diphosphate + Enzyme N6-(lipoyl)lysine => [Dihydrolipoyllysine-residue acetyltransferase] S-acetyldihydrolipoyllysine + Thiamin diphosphate. Reaction R03270.
3. [Dihydrolipoyllysine-residue acetyltransferase] S-acetyldihydrolipoyllysine => Acetyl-CoA + Enzyme N6-(dihydrolipoyl)lysine. Reaction R02569.
* Alternative to steps 1-3: Pyruvate => Acetyl-CoA. Pyruvate + CoA + NAD+ <=> Acetyl-CoA + CO2 + NADH + H+ (R00209, EC 1.2.1.104). Catalysed by dihydrolipoyl dehydrogenase: lpdA (J5A59_08790). Alternatively: 2 Reduced ferredoxin + Acetyl-CoA + CO2 + 2 H+ <=> 2 Oxidized ferredoxin + Pyruvate + CoA (R01196, EC 1.2.7.1, 1.2.7.11). Catalysed by 2-oxoglutarate/2-oxoacid ferredoxin oxidoreductase subunit alpha: J5A59_05010; 2-oxoglutarate/2-oxoacid ferredoxin oxidoreductase subunit beta: J5A59_05015, J5A59_10050; pyruvate-ferredoxin/flavodoxin oxidoreductase: nifJ (J5A59_00855). Alternatively: Pyruvate + CoA + Oxidized flavodoxin <=> Acetyl-CoA + CO2 + Reduced flavodoxin (R10866, EC 1.2.8.1). Catalysed by pyruvate-ferredoxin/flavodoxin oxidoreductase: nifJ.
4. Enzyme N6-(dihydrolipoyl)lysine => Enzyme N6-(lipoyl)lysine. Enzyme N6-(dihydrolipoyl)lysine + NAD+ <=> Enzyme N6-(lipoyl)lysine + NADH + H+ (R07618, EC 1.8.1.4). Catalysed by dihydrolipoyl dehydrogenase: lpdA.

## Further reactions
* 4-Phospho-L-aspartate => L-Aspartate 4-semialdehyde. L-Aspartate 4-semialdehyde + Orthophosphate + NADP+ <=> 4-Phospho-L-aspartate + NADPH + H+ (R02291, EC 1.2.1.11). Catalysed by aspartate-semialdehyde dehydrogenase: J5A59_06580.
* 2-Oxoglutarate => Succinyl-CoA. 2 Reduced ferredoxin + Succinyl-CoA + CO2 + 2 H+ <=> 2 Oxidized ferredoxin + 2-Oxoglutarate + CoA (R01197, EC 1.2.7.11, 1.2.7.3). Catalysed by 2-oxoglutarate/2-oxoacid ferredoxin oxidoreductase subunit alpha: J5A59_05010; 2-oxoglutarate/2-oxoacid ferredoxin oxidoreductase subunit beta: J5A59_05015, J5A59_10050.
* 2-Oxoglutarate => Succinyl-CoA. 2-Oxoglutarate + CoA + NAD+ <=> Succinyl-CoA + CO2 + NADH + H+ (R08549, EC 1.2.1.105). Catalysed by dihydrolipoyl dehydrogenase: lpdA.
* 2-Oxoadipate => Glutaryl-CoA. 2-Oxoadipate + CoA + NAD+ <=> Glutaryl-CoA + CO2 + NADH + H+ (R01933, EC 1.2.1.-). Catalysed by dihydrolipoyl dehydrogenase: lpdA.
* 3-Methyl-2-oxobutanoic acid => 2-Methylpropanoyl-CoA. 3-Methyl-2-oxobutanoic acid + CoA + NAD+ <=> 2-Methylpropanoyl-CoA + CO2 + NADH + H+ (R01210, EC 1.2.1.25). Catalysed by dihydrolipoyl dehydrogenase: lpdA.
* (S)-3-Methyl-2-oxopentanoic acid => (S)-2-Methylbutanoyl-CoA. (S)-3-Methyl-2-oxopentanoic acid + CoA + NAD+ <=> (S)-2-Methylbutanoyl-CoA + CO2 + NADH + H+ (R03171, EC 1.2.1.25). Catalysed by dihydrolipoyl dehydrogenase: lpdA.
* 4-Methyl-2-oxopentanoate => 3-Methylbutanoyl-CoA. 4-Methyl-2-oxopentanoate + CoA + NAD+ <=> 3-Methylbutanoyl-CoA + CO2 + NADH + H+ (R01651, EC 1.2.1.25). Catalysed by dihydrolipoyl dehydrogenase: lpdA.

## Modules complete in this genome
* Citrate cycle, second carbon oxidation, 2-oxoglutarate => oxaloacetate (M00011)
* Pyruvate oxidation, pyruvate => acetyl-CoA (M00307)
